One subsystem of Path2Models BMID000000142245, a genome-scale metabolic model of Chlamydia trachomatis IU824: 12 reactions and 4 genes.
The model assigns no subsystems; reactions are grouped by the KEGG pathway of their KEGG reaction, so a group may be only a fragment of its pathway. Arrows are two-way because the pipeline did not curate directions.

- H(+) + 4-Hydroxy-3-polyprenylbenzoate <=> CO(2) + 2-Polyprenylphenol in the intracellular. 4-hydroxy-3-polyprenylbenzoate carboxy-lyase (EC 4.1.1.-), encoded by BN197_2191. KEGG R04985.
- H(+) + 4-hydroxy-3-octaprenylbenzoate <=> CO(2) + 2-octaprenylphenol in the intracellular. 3-octaprenyl-4-hydroxybenzoate carboxy-lyase (EC 4.1.1.-), encoded by BN197_2191 or MetaCyc_GJU4_231_MONOMER. KEGG R04986.
- 3-(all-trans-octaprenyl)benzene-1,2-diol + H2O + NADP(+) <=> H(+) + 2-octaprenylphenol + dioxygen + NADPH in the intracellular. R04987 (EC 1.14.13.-), no gene assigned. KEGG R04987.
- H(+) + Phylloquinone + S-adenosyl-L-homocysteine <=> S-adenosyl-L-methionine + demethylphylloquinone in the intracellular. R06859 (EC 2.1.1.163), encoded by BN197_4341. KEGG R06859.
- H(+) + S-adenosyl-L-homocysteine + Menaquinone <=> S-adenosyl-L-methionine + 2-Demethylmenaquinone in the intracellular. S-adenosyl-L-methione:demethylmenaquinone methyltransferase (EC 2.1.1.163), encoded by BN197_4341. KEGG R04993.
- S-adenosyl-L-homocysteine + 2-Polyprenyl-3-methyl-6-methoxy-1,4-benzoquinone <=> S-adenosyl-L-methionine + 2-Polyprenyl-6-methoxy-1,4-benzoquinone in the intracellular. R08774 (EC 2.1.1.201), encoded by BN197_4341. KEGG R08774.
- H(+) + S-adenosyl-L-homocysteine + 2-Octaprenyl-3-methyl-6-methoxy-1,4-benzoquinone <=> S-adenosyl-L-methionine + 6-methoxy-2-octaprenyl-1,4-benzoquinone in the intracellular. methyltransferase (EC 2.1.1.163, 2.1.1.201), encoded by BN197_4341. KEGG R04990.
- H(+) + 2-methoxy-6-(all-trans-octaprenyl)phenol + S-adenosyl-L-homocysteine <=> S-adenosyl-L-methionine + 3-(all-trans-octaprenyl)benzene-1,2-diol in the intracellular. S-adenosyl-L-methionine:3-(all-trans-octaprenyl)benzene-1,2-diol 2-O-methyltransferase (EC 2.1.1.222, 2.1.1.64), no gene assigned. KEGG R04988.
- H(+) + diphosphate(3-) + 4-Hydroxy-3-polyprenylbenzoate <=> 4-hydroxybenzoate + all-trans-Polyprenyl diphosphate in the intracellular. Polyisopentenylpyrolinate:4-hydroxybenzoate nonaprenyltransferase (EC 2.5.1.-, 2.5.1.39), encoded by BN197_2181. KEGG R05000.
- 4-hydroxybenzoate + all-trans-Octaprenyl diphosphate <=> diphosphate(3-) + 4-hydroxy-3-octaprenylbenzoate in the intracellular. all-trans-octaprenyl-diphosphate:4-hydroxybenzoate 3-octaprenyltransferase (EC 2.5.1.-, 2.5.1.39), encoded by BN197_2181. KEGG R05615.
- all-trans-Hexaprenyl diphosphate + 4-hydroxybenzoate <=> diphosphate(3-) + 3-hexaprenyl-4-hydroxybenzoate in the intracellular. R05616 (EC 2.5.1.-, 2.5.1.39), no gene assigned. KEGG R05616.
- H(+) + diphosphate(3-) + nonaprenyl-4-hydroxybenzoate <=> 4-hydroxybenzoate + Solanesyl diphosphate in the intracellular. solanesyl-diphosphate:4-hydroxybenzoate nonaprenyltransferase (EC 2.5.1.39), no gene assigned. KEGG R07273.

Subsystem: Ubiquinone and other terpenoid-quinone biosynthesis